AGORA2 Burkholderia cenocepacia AU 1054: Phenylalanine metabolism
Organism: Burkholderia cenocepacia AU 1054
28 reactions and 56 genes.

reaction | equation | compartment | EC | gene rule | PMID
3HCINNMH: 3-hydroxycinnamate hydroxylase | 3-hydroxycinnamic acid + H+ + NADH + O2 => 2,3-dihydroxicinnamic acid + H2O + NAD+ | cytosol | 1.14.13.- | BCEN_RS32095 | -
3HPPPNH: 3-(3-hydroxy-phenyl)propionate hydroxylase | 3-(3-hydroxy-phenyl)propionate + H+ + NADH + O2 => 3-(2,3-Dihydroxyphenyl)propanoate + H2O + NAD+ | cytosol | 1.14.13.- | BCEN_RS32095 | -
AROH: L-Arogenate hydro-lyase | L-Arogenate + H+ => CO2 + H2O + L-phenylalanine | cytosol | 4.2.1.51 | 331271.8.3074_14.peg | -
PHE4MO: L-Phenylalanine,tetrahydrobiopterin:oxygen oxidoreductase | O2 + L-phenylalanine + 5,6,7,8-tetrahydrobiopterin => 6,7-dihydrobiopterin + H2O + L-tyrosine | cytosol | 1.14.16.1 | BCEN_RS14835 | -
PHETA1: Phenylalanine Transaminase | 2-Oxoglutarate + L-phenylalanine <=> L-glutamate + keto-phenylpyruvate | cytosol | 2.6.1.1, 2.6.1.42, 2.6.1.5, 2.6.1.57, 2.6.1.58, 2.6.1.9 | 331271.8.1444_21.peg or 331271.8.1683_21.peg or 331271.8.2285_20.peg or 331271.8.2808_20.peg or 331271.8.3027_21.peg or 331271.8.3063_21.peg or 331271.8.3242_21.peg or 331271.8.3614_21.peg or 331271.8.4001_21.peg or 331271.8.4288_21.peg or 331271.8.6062_16_21.peg or 331271.8.6062_16_21.peg or 331271.8.6301_21.peg | -
PPOR: Phenylpyruvate:Oxygen Oxidoreductase (Hydroxylating, Decarboxylating) | O2 + keto-phenylpyruvate => 2-Hydroxyphenylacetate + CO2 | cytosol | 1.13.11.27 | (BCEN_RS15265 or BLS50_RS18625 [WP_006485222.1] or hppD [WP_006477405.1] or BLS50_RS18600 [WP_011547703.1] or BCEN_RS13915 or WP_011546893.1 or BCEN_RS19745) or (WP_011546893.1 or BCEN_RS19745 or BCEN_RS13915 or BLS50_RS18600 [WP_011547703.1] or BLS50_RS18625 [WP_006485222.1] or hppD [WP_006477405.1] or BCEN_RS15265) | -
PHETHPTOX2: L-Phenylalanine, Tetrahydrobiopterin:Oxygen Oxidoreductase (4-Hydroxylating) | O2 + L-phenylalanine + 5,6,7,8-tetrahydrobiopterin => 4a-hydroxytetrahydrobiopterin + L-tyrosine | cytosol | - | BCEN_RS14835 | -
PHYCBOXL: L-Phenylalanine Carboxy-Lyase | H+ + L-phenylalanine => CO2 + 2-phenylethanamine | cytosol | 4.1.1.28, 4.1.1.53 | BCEN_RS23900 or (BCEN_RS09020 or WP_011694359.1) | -
PEAMNO: Phenethylamine Oxidase | H2O + O2 + 2-phenylethanamine => Hydrogen peroxide + Ammonium + phenylacetaldehyde | cytosol | 1.4.3.21, 1.4.3.4, 1.4.3.6 | BCEN_RS24905 | -
r0545: Phenylacetaldehyde:NAD+ Oxidoreductase Phenylalanine Metabolism Styrene Degradation | H2O + NAD+ + phenylacetaldehyde => 2 H+ + NADH + phenylacetate | cytosol | 1.2.1.5 | BCEN_RS17840 | -
PACCOAL: Phenylacetate Coenzyme A Ligase | ATP + CoA + phenylacetate => AMP + phenylacetyl-CoA(4-) + Diphosphate | cytosol | 6.2.1.30 | BCEN_RS12795 | -
PhAL: L-Phenylalanine ammonia-lyase | L-phenylalanine <=> trans-Cinnamate + Ammonium | cytosol | - | BCEN_RS29135 or BCEN_RS28335 or WP_011549424.1 | -
DDPA: 3-deoxy-D-arabino-heptulosonate 7-phosphate synthetase | D-Erythrose 4-phosphate + H2O + Phosphoenolpyruvate => 2-Dehydro-3-deoxy-D-arabino-heptonate 7-phosphate + phosphate | cytosol | 4.1.2.15 | unknown gene and (BCEN_RS01260 or BCEN_RS25960) and unknown gene | -
DHQS: 3-dehydroquinate synthase | 2-Dehydro-3-deoxy-D-arabino-heptonate 7-phosphate => 3-Dehydroquinate + phosphate | cytosol | 4.2.3.4 | WP_006477158.1 or BCEN_RS13515 | -
DHQTi: 3-dehydroquinate dehydratase, irreversible | 3-Dehydroquinate => 3-Dehydroshikimate + H2O | cytosol | 4.2.1.10 | (BCEN_RS00610 or BCEN_RS15270) or (WP_011544531.1 or WP_006489476.1) | -
SHK3Dr: shikimate dehydrogenase | 3-Dehydroshikimate + H+ + NADPH <=> NADP+ + Shikimate | cytosol | 1.1.1.25 | (BCEN_RS27310 or BCEN_RS00640) or BCEN_RS15275 or (aroE [WP_011544538.1] or WP_041489561.1 or BLS50_RS26885 [WP_011546894.1]) | -
SHKK: shikimate kinase | ATP + Shikimate => ADP + H+ + Shikimate 5-phosphate | cytosol | 2.7.1.71 | 331271.8.2844_1.peg | -
PSCVT: 3-phosphoshikimate 1-carboxyvinyltransferase | Phosphoenolpyruvate + Shikimate 5-phosphate <=> 5-O-(1-Carboxyvinyl)-3-phosphoshikimate + phosphate | cytosol | 2.5.1.19 | 331271.8.575_23_6.peg or 331271.8.576_23_6.peg | -
CHORS: chorismate synthase | 5-O-(1-Carboxyvinyl)-3-phosphoshikimate => chorismate + phosphate | cytosol | 4.2.3.5 | 331271.8.1001_9.peg | -
CHORM: chorismate mutase | chorismate => Prephenate | cytosol | 5.4.99.5 | 331271.8.574_10_13.peg | -
LARGNAT: L-arogenate:2-oxoglutarate aminotransferase | L-Arogenate + Oxaloacetate <=> L-aspartate + Prephenate | cytosol | 2.6.1.57 | 331271.8.1444_21.peg or 331271.8.1683_21.peg or 331271.8.2285_20.peg or 331271.8.2808_20.peg or 331271.8.3027_21.peg or 331271.8.3063_21.peg or 331271.8.3242_21.peg or 331271.8.3614_21.peg or 331271.8.4001_21.peg or 331271.8.4288_21.peg or 331271.8.6062_16_21.peg or 331271.8.6062_16_21.peg or 331271.8.6301_21.peg | -
PPNDH: prephenate dehydratase | H+ + Prephenate => CO2 + H2O + keto-phenylpyruvate | cytosol | 4.2.1.51 | 331271.8.3074_14.peg or 331271.8.574_10_13.peg | -
DHLPHEOR: 3,4-dihydroxy-L-phenylalanine:oxygen oxidoreductase (deaminating) | 2 L-dopa <=> 2 3-(4-hydroxyphenyl)pyruvate + 2 Ammonium | cytosol | - | WP_011546697.1 | -
HKNDDH: 2-hydroxy-6-ketonona-2,4-dienedioic acid hydrolase | H2O + 2-Hydroxy-6-oxonona-2,4-diene-1,9-dioate => H+ + 2-Oxopent-4-enoate + Succinate | cytosol | 3.7.1.- | BCEN_RS05770 or BCEN_RS05860 | -
OP4ENH: 2-oxopent-4-enoate hydratase | H2O + 2-Oxopent-4-enoate => 4-Hydroxy-2-oxopentanoate | cytosol | 4.2.1.80 | BCEN_RS07125 or BLS50_RS30330 [WP_011545641.1] | -
HKNTDH: 2-hydroxy-6-ketononotrienedioate hydrolase | H2O + 2-hydroxy-6-ketononatrienedioate => Fumarate + H+ + 2-Oxopent-4-enoate | cytosol | 3.7.1.14 | BCEN_RS05770 or BCEN_RS05860 | -
MELTOX: Melilotate 3-monooxygenase | H+ + Melilotate + NADH + O2 => 3-(2,3-Dihydroxyphenyl)propanoate + H2O + NAD+ | cytosol | 1.14.13.4 | BCEN_RS32095 | -
PHEPH: Phenolic phosphate Hydrolase | CO2 + H2O + Phenylphosphate <=> 4-hydroxybenzoate + 2 H+ + phosphate | cytosol | - | WP_011546951.1 | -